One subsystem of Model Exported from COBRA Toolbox (emilpaulitz/PCM), a genome-scale metabolic model of an organism or community that the file does not name: 4 reactions and 4 genes.

reaction | equation | compartment | EC | gene rule | PMID
L-cysteinylglycine dipeptidase | H2O, water + Cys-Gly + 0.143914 prot_Q8RX72 => Glycine + Cysteine | chloroplast | 3.4.11.1, 3.4.11.2, 3.4.11.23, 3.4.13.- | At4g30910 | -
gamma-L-glutamyl-L-cysteine:glycine ligase (ADP-forming) | Adenosine 5-triphosphate + Glycine + gamma-L-Glutamyl-L-cysteine + 1.06773 prot_P46416 => Adenosine 5-diphosphate + Orthophosphate + Glutathione + 2 H+, proton | chloroplast | 6.3.2.3 | At5g27380 | -
L-glutamate:L-cysteine gamma-ligase (ADP-forming) | Adenosine 5-triphosphate + Glutamate + Cysteine + 2.04922 prot_G01207 => Adenosine 5-diphosphate + Orthophosphate + gamma-L-Glutamyl-L-cysteine | chloroplast | 6.3.2.2 | ATShahdara_4G30060 | -
L-cysteinylglycine dipeptidase | H2O, water + Cys-Gly + 0.143954 prot_Q944P7 => Glycine + Cysteine | chloroplast | 3.4.11.1, 3.4.11.2, 3.4.11.23, 3.4.13.- | At4g30920 | -

Genes: At5g27380, ATShahdara_4G30060, At4g30910, At4g30920

Subsystem: MetaCyc:gamma-glutamyl cycle (plant pathway)